One subsystem of gapseq_com (YunliEricHsieh/IMIC), a genome-scale metabolic model of an organism or community that the file does not name: 8 reactions and 14 genes.
The model file names no subsystems; reactions are grouped by the subsystem or pathway that their identifiers have in BiGG, VMH, KEGG or MetaCyc, so a group may be only a fragment of its pathway.

- Glyceraldehyde3-phosphate-c0 → Glycerone-phosphate-c0 in the c 8. D-glyceraldehyde-3-phosphate aldose-ketose-isomerase, encoded by HLX50_21900.
- Glycerone-phosphate-c0 → Glyceraldehyde3-phosphate-c0 in the c 8. D-glyceraldehyde-3-phosphate aldose-ketose-isomerase, encoded by HLX50_07855.
- Glyceraldehyde3-phosphate-c0 + Glycerone-phosphate-c0 → D-fructose-1,6-bisphosphate-c0 in the c 8. D-fructose-1,6-bisphosphate D-glyceraldehyde-3-phosphate-lyase (glycerone-phosphate-forming), encoded by HLX50_00995.
- D-fructose-1,6-bisphosphate-c0 → Glyceraldehyde3-phosphate-c0 + Glycerone-phosphate-c0 in the c 8. D-fructose-1,6-bisphosphate D-glyceraldehyde-3-phosphate-lyase (glycerone-phosphate-forming), encoded by HLX50_03260 or HLX50_14990 or HLX50_20295 or HLX50_22670.
- D-Erythrose4-phosphate-c0 + Glycerone-phosphate-c0 → Sedoheptulose 1,7-bisphosphate-c0 in the c 8. Sedoheptulose 1,7-bisphosphate D-glyceraldehyde-3-phosphate-lyase, encoded by HLX50_20590.
- Sedoheptulose 1,7-bisphosphate-c0 → D-Erythrose4-phosphate-c0 + Glycerone-phosphate-c0 in the c 8. Sedoheptulose 1,7-bisphosphate D-glyceraldehyde-3-phosphate-lyase, encoded by HLX50_07790.
- D-Glyceraldehyde-c0 + Glycerone-phosphate-c0 → D-fructose-1-phosphate-c0 in the c 8. D-Fructose 1-phosphate D-glyceraldehyde-3-phosphate-lyase, encoded by HLX50_05355 or HLX50_09775 or HLX50_10420 or HLX50_18945 or HLX50_19225.
- D-fructose-1-phosphate-c0 → D-Glyceraldehyde-c0 + Glycerone-phosphate-c0 in the c 8. D-Fructose 1-phosphate D-glyceraldehyde-3-phosphate-lyase, no gene assigned.

Genes: HLX50_21900, HLX50_03260, HLX50_14990, HLX50_20295, HLX50_22670, HLX50_07790, HLX50_07855, HLX50_00995, HLX50_20590, HLX50_05355, HLX50_09775, HLX50_10420, HLX50_18945, HLX50_19225

Subsystem: sucrose degradation V (sucrose alpha-glucosidase)